One subsystem of 1316414.3 (emmamglass/PATHGENN), a genome-scale metabolic model of Enterococcus sp. HSIEG1: 6 reactions and 10 genes.
The model file names no subsystems; reactions are grouped by the subsystem or pathway that their identifiers have in BiGG, VMH, KEGG or MetaCyc, so a group may be only a fragment of its pathway.
Gene identifiers with a prefix, such as eav:EH197_22985, appear to be sequence matches in KEGG and can belong to other species.

reaction | equation | compartment | EC | gene rule | PMID
Catechol:oxygen 2,3-oxidoreductase(decyclizing) | Catechol + O2 → 2-Hydroxymuconic semialdehyde + H+ | cytosol | 1.13.11.2 | eav:EH197_22985 or ega:AL523_11745 or laca:LAC1533_0567 or ecas:ECBG_01523 | -
2,3-dihydroxybenzenesulfonate 2,3-dioxygenase | 3-Sulfocatechol + H2O + O2 → Sulfite + 2-Hydroxymuconate + 2 H+ | cytosol | 1.13.11.2 | eav:EH197_22985 or ega:AL523_11745 or laca:LAC1533_0567 or ecas:ECBG_01523 | -
4-oxalocrotonate tautomerase | 2-Hydroxymuconate ⇌ 4-Oxalocrotonate | cytosol | 5.3.2.-, 5.3.2.6 | ecas:ECBG_00786 | -
2,5-Dihydro-5-oxofuran-2-acetate lyase (decyclizing) | cis,cis-Muconate + H+ ⇌ (+)-Muconolactone | cytosol | 5.5.1.1 | bge:BC1002_4686 | -
4-Carboxymuconolactone carboxy-lyase | 4-Carboxymuconolactone + H+ → CO2 + 3-oxoadipate-enol-lactone | cytosol | 4.1.1.44 | rsc:RCFBP_11121 or tey:GLW17_11455 or arf:AR1Y2_2158 | -
4-Carboxymethylbut-3-en-4-olide enol-lactonohydrolase | 3-oxoadipate-enol-lactone + H2O ⇌ 3-Oxoadipate + H+ | cytosol | 3.1.1.24 | stf:Ssal_01611 | -

Genes: stf:Ssal_01611, eav:EH197_22985, ega:AL523_11745, laca:LAC1533_0567, ecas:ECBG_01523, bge:BC1002_4686, rsc:RCFBP_11121, tey:GLW17_11455, arf:AR1Y2_2158, ecas:ECBG_00786

Subsystem: Benzoate degradation